CBE_2026 (Harry-Pollitt/cbe_draft_gem), a genome-scale metabolic model of an organism or community that the file does not name: subsystems with one or two reactions
The model file names no subsystems; reactions are grouped by the subsystem or pathway that their identifiers have in BiGG, VMH, KEGG or MetaCyc, so a group may be only a fragment of its pathway.

1 2 Propanediol Catabolism
- (R)-Propane-1,2-diol => H2O + Propanal in the cytosol. R Propane 1 2 diol dehydratase, no gene assigned.
- CoA + NAD+ + Propanal => H+ + NADH + Propanoyl-CoA in the cytosol. Methylmalonate-semialdehyde dehydrogenase (propanol) (EC 1.2.1.57, 1.2.1.10, 1.2.1.-, 1.2.1.87), encoded by LKBDOH_01566.

Alternate Carbon
- H+ + L-Lactaldehyde + NADPH <=> 1,3-Propanediol + NADP+ in the cytosol. 1,3-propanediol dehydrogenase, encoded by LKBDOH_02688.
- D-Mannose <=> D-Glucose in the cytosol. Manose epimerase, no gene assigned.

Alternate Carbon and Nitrogen source, Dipeptide Metabolism
- 5-Amino-2-oxopentanoate <=> 1-Pyrroline-2-carboxylate + H2O + H+ in the cytosol. 1 Pyrroline 2 carboxylate cyclation, spontaneous (no gene).
- Glycylglycine + H2O => 2 Glycine in the cytosol. Hydrolysis of glycylycine for uptake (EC 3.4.11.1), no gene assigned.

Alternate Carbon and Nitrogen source, D Amino acids Metabolism
- 1-Pyrroline-2-carboxylate + 2 H+ + NADPH => NADP+ + L-Proline in the cytosol. Delta1 piperideine 2 carboxylate reductase (EC 1.5.1.1, 1.5.1.21, 1.5.1.49), no gene assigned.
- FAD + H2O + D-Ornithine => 5-Amino-2-oxopentanoate + FADH2 + Ammonium in the cytosol. D Amino acid dehydrogenase  orn D, no gene assigned.

Ubiquinone and other terpenoid-quinone biosynthesis
- 2-Oxoglutarate + H+ + Isochorismate <=> 2-Succinyl-6-hydroxy-2,4-cyclohexadiene-1-carboxylate + CO2 + Pyruvate in the cytosol. 2 succinyl 6 hydroxy 2 4 cyclohexadiene 1 carboxylate synthase (EC 4.1.3.-, 2.2.1.9, 2.5.1.64, 4.2.99.20, 4.1.1.71), encoded by LKBDOH_04181.
- All-trans-Heptaprenyl diphosphate + Isopentenyl diphosphate => All-trans-Octaprenyl diphosphate + Diphosphate in the cytosol. R05611, no gene assigned.

Alanine, aspartate and glutamate metabolism
- 2-Oxoglutarate + Beta-Alanine <=> L-Glutamate + Malonate semialdehyde in the cytosol. 3-Aminopropanoate 2-oxoglutarate aminotransferase (EC 2.6.1.120, 2.6.1.19, 2.6.1.55), encoded by LKBDOH_03550.

Aromatic Acid Breakdown
- 4-Hydroxyphenylacetaldehyde + H2O + NAD+ <=> 4-Hydroxyphenylacetate + 2 H+ + NADH in the cytosol. Aldehyde dehydrogenase  4 hydroxyphenylacetaldehyde  NAD (EC 1.2.1.5, 1.2.1.53, 1.2.1.29, 1.2.1.39), encoded by LKBDOH_00057.

Alternate Carbon and Nitrogen source, Hydroxy proline metabolism
- Trans 4 Hydroxy L proline <=> Cis 4 Hydroxy D proline in the cytosol. 4 hydroxyproline epimerase, no gene assigned.

PHB byosynthesis
- Acetoacetyl-CoA + H+ + NADPH <=> (R)-3-Hydroxybutyryl-CoA + NADP+ in the cytosol. Acetoacetyl CoA reductase (EC 1.1.1.36), no gene assigned.

Vitamins & Cofactor Biosynthesis
- Acyl carrier protein + H2O => Apoprotein + H+ + Pantetheine 4'-phosphate in the cytosol. [acyl-carrier-protein] phosphodiesterase (EC 3.1.4.14), encoded by LKBDOH_00931 or LKBDOH_02933.

Alternate Carbon, Butanediol Metabolism
- R Acetoin + CoA + NAD+ => Acetaldehyde + Acetyl-CoA + H+ + NADH in the cytosol. Acetoin dehydrogenase (EC 2.3.1.190), encoded by LKBDOH_02694 or (LKBDOH_00034 and LKBDOH_00035 and LKBDOH_00036) or (LKBDOH_03087 and LKBDOH_03088 and LKBDOH_03089 and LKBDOH_03090).

Pyruvate Met
- Acetyl phosphate + H2O => Acetate + H+ + Phosphate in the cytosol. Acylphosphatase (2) (EC 3.6.1.7), encoded by LKBDOH_03135.

Nucleotides
- ADPglucose + H2O => AMP + D-Glucose 1-phosphate + 2 H+ in the cytosol. ADPglucose diphosphatase (EC 3.6.1.21, 3.6.1.13, 3.6.1.9), no gene assigned.
- ATP + H+ + Sulfate => Adenosine 5'-phosphosulfate + Diphosphate in the cytosol. Sulfate adenylyltransferase (EC 2.7.7.4), encoded by LKBDOH_02131.

Purine metabolism (De novo)
- 5-amino-1-(5-phospho-D-ribosyl)imidazole + ATP + CO2 + H2O => 5-amino-1-(5-phospho-D-ribosyl)imidazole-4-carboxylate + ADP + 2 H+ + Phosphate in the cytosol. Phosphoribosylaminoimidazole carboxylase  ATP dependent, encoded by LKBDOH_03242 and LKBDOH_03243.

Stickland Reaction
- 2-Oxoglutarate + D-Alanine <=> D-Glutamate + Pyruvate in the cytosol. D-alanine transaminase (EC 2.6.1.21, 2.6.1.2), encoded by LKBDOH_02352.

Redox Metabolism
- Formaldehyde + H2O + NAD+ => Formate + 2 H+ + NADH in the cytosol. Aldehyde dehydrogenase  formaldehyde  NAD (EC 1.2.1.5, 1.2.1.3, 1.2.1.19, 1.2.1.46), encoded by LKBDOH_00920 or LKBDOH_01577 or LKBDOH_03165.
- Ethanolamine + Reduced FMN + O2 => Acetaldehyde + FMN + 6 H+ + Nitrite in the cytosol. Nitronate Monooxygenase, encoded by LKBDOH_02674.

Lysine degradation
- H2O + (S)-Methylmalonate semialdehyde + NAD+ <=> 2 H+ + Methylmalonate + NADH in the cytosol. ALDH_1 (EC 1.2.1.3), no gene assigned.
- Acetoacetate + Butanoyl-CoA => Acetoacetyl-CoA + Butyrate (n-C4:0) in the cytosol. BUTCT2 (EC 2.8.3.9), encoded by LKBDOH_00869.

Ubiquinone Biosynthesis
- 2-Demethylmenaquinone 8 + S-Adenosyl-L-methionine + H+ => S-Adenosyl-L-homocysteine + Menaquinol 8 in the cytosol. S-adenosylmethione:2-demthylmenaquinone methyltransferase (menaquinone 8), encoded by LKBDOH_03319.

Sulfur metabolism
- Adenosine 5'-phosphosulfate + Reduced thioredoxin => AMP + 2 H+ + Sulfite + Oxidized thioredoxin in the cytosol. Adenosine 5'-phosphosulfate reductase; (EC 1.8.4.10), encoded by LKBDOH_02133.
- Oxidized glutathione + Hydrogen sulfide + Sulfite => 2 Reduced glutathione + Thiosulfate in the cytosol. Thiosulfate Reductase (EC 2.8.1.3), no gene assigned.

Phenylalanine, tyrosine and tryptophan biosynthesis
- 3-(4-Hydroxyphenyl)pyruvate + H+ <=> 4-Hydroxyphenylacetaldehyde + CO2 in the cytosol. C4HP (EC 4.1.1.80), encoded by LKBDOH_02825.

ROS Detoxification
- 2 Hydrogen peroxide => 2 H2O + O2 in the cytosol. Catalase (EC 1.11.1.6, 1.11.1.21, 1.14.18.1), encoded by LKBDOH_01454 or LKBDOH_01479 or LKBDOH_02270 or LKBDOH_03986.
- 2 H+ + 2 Superoxide anion => Hydrogen peroxide + O2 in the cytosol. Superoxide dismutase (EC 1.15.1.1), encoded by LKBDOH_00469 or LKBDOH_00918 or (LKBDOH_00910 and LKBDOH_00918).

Other function
- Choline + FAD => Betaine aldehyde + FADH2 in the cytosol. Choline dehydrogenase  FAD dependent (EC 1.1.99.1), encoded by LKBDOH_02654.

Alternate Carbon and Nitrogen source, Ectoine Metabolism
- L-2,4-Diaminobutanoate + 2-Oxoglutarate + H+ <=> L-Aspartate 4-semialdehyde + L-Glutamate in the cytosol. DABA aminotransferase (EC 2.6.1.-, 2.6.1.76), encoded by LKBDOH_02314.

Other Amino Acid Metabolism
- D-Alanine + H2O + O2 => Hydrogen peroxide + Ammonium + Pyruvate in the cytosol. D amino acid oxidase (EC 1.4.3.3, 1.4.3.19), encoded by LKBDOH_02536.

Folate biosynthesis
- Dihydroneopterin => 2 Amino 4 hydroxy 6 hydroxymethyl 7 8 dihydropteridine + Glycolaldehyde in the cytosol. Dihydroneopterin aldolase (EC 4.1.2.25), encoded by LKBDOH_04376.

Alternate Carbon, Ascorbate and Aldarate Metabolism
- 2,5-diketo-D-gluconate + H+ + NADPH => 2-Dehydro-D-gluconate + NADP+ in the cytosol. 2 5 diketo D gluconate reductase (EC 1.1.1.274), no gene assigned.
- D-Galacturonate + H2O + NAD+ <=> D-Galactarate + 2 H+ + NADH in the cytosol. Galacturonate dehydrogenase, no gene assigned.

Energy Metabolism
- FADH2 + Menaquinone 8 => FAD + Menaquinol 8 in the cytosol. Menaquinone:FAD oxidoreductase, encoded by LKBDOH_00162 or (LKBDOH_00163 and LKBDOH_01296).

Transport, solvent extrusion
- Formaldehyde [cytosol] + H+ [periplasm] => Formaldehyde [periplasm] + H+ [cytosol]. Formaldehyde extrusion  pp, encoded by LKBDOH_01581 or LKBDOH_03661.
- ATP [cytosol] + H2O [cytosol] + Phenylethyl alcohol [cytosol] => ADP [cytosol] + H+ [cytosol] + Phenylethyl alcohol [extracellular space] + Phosphate [cytosol]. Phenylethanol extrusiont via ABC system, encoded by LKBDOH_02297.

Methane metabolism
- Formate + NAD+ => CO2 + NADH in the cytosol. Formate dehydrogenase (EC 1.2.1.2, 1.17.1.9), encoded by (LKBDOH_00350 and LKBDOH_01250) or (LKBDOH_01250 and LKBDOH_04010) or (LKBDOH_01250 and LKBDOH_04495).

Oxidoreduction of electron transfer metabolites
- Formate + NADP+ => CO2 + NADPH in the cytosol. FORMATE-DEHYDROGENASE-NADP+-RXN (EC 1.17.1.10, 1.2.1.43), encoded by LKBDOH_01687.

Teichoic acid biosynthesis
- CTP + Glycerol 3-phosphate + H+ => CDPglycerol + Diphosphate in the cytosol. Glycerol-3-phosphate cytidylyltransferase (EC 2.7.7.39), encoded by LKBDOH_01151.

Galactose metabolism
- Beta D-Galactose => D-Galactose in the cytosol. Aldose 1-epimerase (galactose) (EC 5.1.3.3), no gene assigned.
- Alpha-D-Galactose 1-phosphate + H+ + UTP <=> Diphosphate + UDPgalactose in the cytosol. Galactose 1 phosphate uridylyltransferase (EC 2.7.7.10, 2.7.7.64, 2.7.7.9), encoded by LKBDOH_01403 or LKBDOH_04025.

One carbon pool by folate
- S Aminomethyldihydrolipoylprotein CH6NS2X + 5,6,7,8-Tetrahydrofolate => Dihydrolipolprotein H2S2X + 5,10-Methylenetetrahydrofolate + Ammonium in the cytosol. Glycine cleavage complex (EC 2.1.2.10), encoded by LKBDOH_00512.

Putative Transporters
- D-Glucarate [extracellular space] + H+ [extracellular space] => D-Glucarate [cytosol] + H+ [cytosol]. D-glucarate transport via proton symport, reversible, encoded by LKBDOH_03680.

Amino acid metabolism: Alanine, Aspartate and Glutamate metabolism
- 2-Oxoglutarate + 2 Reduced ferredoxin + L-Glutamine + 2 H+ => 2 Oxidized ferredoxin + 2 L-Glutamate in the cytosol. Glutamate synthase (ferredoxin) (EC 1.4.7.1), encoded by LKBDOH_03227.

Glutathione metabolism
- 2 Reduced glutathione + Hydrogen peroxide => Oxidized glutathione + 2 H2O in the extracellular space. Glutathione peroxidase (EC 1.11.1.9), encoded by LKBDOH_00800.
- Reduced glutathione + H2O => Cys Gly + L-Glutamate in the cytosol. Glutathione hydralase (periplasmic) (EC 2.3.2.2, 3.4.19.13), encoded by LKBDOH_01191.

Cholesterol metabolism
- Acetoacetyl-CoA + Acetyl-CoA + H2O => CoA + H+ + Hydroxymethylglutaryl CoA in the cytosol. Hydroxymethylglutaryl CoA synthase (EC 2.3.3.10, 4.1.3.5), encoded by LKBDOH_01972.

Terpenoid backbone biosynthesis
- Hydroxymethylglutaryl CoA => Acetoacetate + Acetyl-CoA in the cytosol. Hydroxymethylglutaryl-CoA lyase (EC 4.1.3.4), encoded by LKBDOH_04146.

Sulfite metabolism
- Mercaptopyruvate + Sulfite => Pyruvate + Thiosulfate in the cytosol. 3-Mercaptopyruvate:Cyanide Sulfurtransferase (EC 2.8.1.2), no gene assigned.

ICIT transport
- H+ [extracellular space] + Isocitrate [extracellular space] => H+ [cytosol] + Isocitrate [cytosol]. Isocitrate transport inout via proton symport, encoded by LKBDOH_03138.

Fatty acid elongation
- Acetyl-CoA + 20 H+ + 7 Malonyl CoA + 14 NADPH => 7 CO2 + 8 CoA + 6 H2O + Hexadecanoate (n-C16:0) + 14 NADP+ in the cytosol. B-ketoacyl synthetase (palmitate, n-C16:0) (EC 2.3.1.85, 2.3.1.41), encoded by LKBDOH_02343 or (LKBDOH_02099 and LKBDOH_02100 and LKBDOH_02501 and LKBDOH_02541 and LKBDOH_03506) or (LKBDOH_01218 and LKBDOH_02099 and LKBDOH_02100 and LKBDOH_02405 and LKBDOH_02501 and LKBDOH_03047).

Channel-type facilitator
- H+ [extracellular space] + Potassium [cytosol] => H+ [cytosol] + Potassium [extracellular space]. Potassium transport out via proton antiport, encoded by LKBDOH_02711 or LKBDOH_02712 or LKBDOH_02713 or LKBDOH_02714 or LKBDOH_02716 or LKBDOH_02717.
- Zinc [extracellular space] => Zinc [cytosol]. Cation Diffusion Facilitator (Cdf) Tcdb:2.A.4.2.3, encoded by LKBDOH_00042 or LKBDOH_03441 or LKBDOH_04015.

L-malate degradation I
- H+ + L-Malate => CO2 + L-Lactate in the cytosol. Malolactic enzyme (EC 4.1.1.101), encoded by LKBDOH_00018.

Cysteine and methionine metabolism
- L-Methionine <=> D-Methionine in the cytosol. METRR (EC 5.1.1.10, 5.1.1.2), encoded by LKBDOH_03382.

Inositol phosphate metabolism
- D-Glucose 6-phosphate => 1D-myo-Inositol 1-phosphate in the cytosol. Myo Inositol 1 phosphate synthase (EC 5.5.1.4), no gene assigned.

Inositol Metabolism
- CoA + Malonate semialdehyde + NAD+ => Acetyl-CoA + CO2 + NADH in the cytosol. Methylmalonate-semialdehyde dehydrogenase (malonic semialdehyde) (EC 1.2.1.18, 1.2.1.27), encoded by LKBDOH_01566.

Nicotinate and nicotinamide metabolism
- H+ + Nicotinate + 5-Phospho-alpha-D-ribose 1-diphosphate <=> Nicotinate D-ribonucleotide + Diphosphate in the cytosol. NAPRTase (rev) (EC 2.4.2.11), encoded by LKBDOH_02726.

Other
- H+ + Ammonia <=> Ammonium in the cytosol. Ammomnium proton dissociation, spontaneous (no gene).

NAD Metabolism
- H2O + NMN => Phosphate + N Ribosylnicotinamide in the cytosol. Nicotinamide ribonucleotide phosphohydrolase (EC 3.1.3.5, 3.1.3.-), encoded by LKBDOH_02307.
- Phosphate + N Ribosylnicotinamide <=> H+ + Nicotinamide + Alpha-D-Ribose 1-phosphate in the cytosol. Purine nucleoside phosphorylase (EC 2.4.2.1), encoded by LKBDOH_00643 or LKBDOH_00882.

Biomass and maintenance functions
- ATP + H2O => ADP + H+ + Phosphate in the cytosol. Nucleoside-triphosphatase (ATP) (EC 3.6.3.54, 3.6.3.29, 3.6.3.12, 3.6.3.40, 3.6.4.8, 3.6.1.3, 3.6.3.53, 3.6.4.12, 3.6.3.18, 7.1.2.1, 3.1.3.29, 3.6.4.6, 5.6.1.1, 5.6.1.8, 5.6.2.4, 3.6.3.4, 3.6.3.38, 3.6.3.3, 2.3.1.193, 3.6.3.6, 3.6.3.48, 3.6.4.11, 3.6.3.34, 3.6.3.39, 3.6.3.36, 5.6.2.3, 5.6.1.7, 3.6.1.-, 7.6.2.1, 7.6.2.2, 3.6.3.50, 3.6.3.49, 3.6.4.10, 3.1.3.2, 3.6.3.30, 3.6.3.46, 3.6.3.10, 3.6.3.51, 3.4.21.53, 7.1.2.2, 3.6.3.22, 3.6.3.43, 3.6.1.8, 3.6.3.25, 3.6.3.19, 3.6.3.28, 3.6.4.5, 3.6.4.9, 3.6.3.41, 3.6.3.55, 3.6.3.33, 3.6.4.13, 3.1.3.1, 3.6.3.24, 3.6.3.9, 3.6.3.7, 3.6.4.2, 3.6.3.17, 3.6.3.42, 3.6.4.1, 3.6.1.5, 3.6.3.20, 3.6.4.3, 3.6.3.35, 3.6.2.1, 3.6.3.32, 3.6.3.15, 3.6.3.2, 3.6.1.15, 3.6.3.5, 3.6.3.26, 3.6.3.31, 3.6.3.1, 3.6.3.21, 3.6.3.8, 2.7.1.2, 3.6.3.47, 3.6.3.11, 3.6.3.52, 3.6.3.44, 3.6.3.16, 2.7.11.24, 2.7.1.1, 3.6.3.27, 3.6.3.14, 3.6.3.37, 3.6.4.7, 3.6.3.23, 3.6.4.4), encoded by LKBDOH_00425.
- ATP + H2O => ADP + H+ + Phosphate in the cytosol. ATP maintenance requirement (EC 2.3.1.193, 2.7.1.1, 2.7.1.2, 2.7.11.24, 3.1.3.1, 3.1.3.2, 3.1.3.29, 3.4.21.53, 3.6.1.-, 3.6.1.15, 3.6.1.3, 3.6.1.5, 3.6.1.8, 3.6.2.1, 3.6.3.1, 3.6.3.10, 3.6.3.11, 3.6.3.12, 3.6.3.14, 3.6.3.15, 3.6.3.16, 3.6.3.17, 3.6.3.18, 3.6.3.19, 3.6.3.2, 3.6.3.20, 3.6.3.21, 3.6.3.22, 3.6.3.23, 3.6.3.24, 3.6.3.25, 3.6.3.26, 3.6.3.27, 3.6.3.28, 3.6.3.29, 3.6.3.3, 3.6.3.30, 3.6.3.31, 3.6.3.32, 3.6.3.33, 3.6.3.34, 3.6.3.35, 3.6.3.36, 3.6.3.37, 3.6.3.38, 3.6.3.39, 3.6.3.4, 3.6.3.40, 3.6.3.41, 3.6.3.42, 3.6.3.43, 3.6.3.44, 3.6.3.46, 3.6.3.47, 3.6.3.48, 3.6.3.49, 3.6.3.5, 3.6.3.50, 3.6.3.51, 3.6.3.52, 3.6.3.53, 3.6.3.54, 3.6.3.55, 3.6.3.6, 3.6.3.7, 3.6.3.8, 3.6.3.9, 3.6.4.1, 3.6.4.10, 3.6.4.11, 3.6.4.12, 3.6.4.13, 3.6.4.2, 3.6.4.3, 3.6.4.4, 3.6.4.5, 3.6.4.6, 3.6.4.7, 3.6.4.8, 3.6.4.9, 5.6.1.1, 5.6.1.7, 5.6.1.8, 5.6.2.3, 5.6.2.4, 7.1.2.1, 7.1.2.2, 7.6.2.1, 7.6.2.2), no gene assigned.

D-Arginine and D-ornithine metabolism
- Ornithine => D-Ornithine in the cytosol. ORNR (EC 5.1.1.10, 5.1.1.12, 5.1.1.9), encoded by LKBDOH_03382.

Photorespiration/Glyoxylate Degredation
- H+ + Oxalate => CO2 + Formate in the cytosol. Oxalate decarboxylase (EC 4.1.1.2), encoded by LKBDOH_02880.

TCA cycle
- ATP + Bicarbonate + Pyruvate => ADP + H+ + Oxaloacetate + Phosphate in the cytosol. Pyruvate carboxylase (EC 6.4.1.1), encoded by LKBDOH_01639 or LKBDOH_03849 or LKBDOH_04148.

Vitamins and Cofactor Biosynthesis
- D-4'-Phosphopantothenate + CTP + L-Cysteine => N-((R)-4-Phosphopantothenoyl)-L-cysteine + CDP + H+ + Phosphate in the cytosol. Phosphopantothenate-cysteine ligase (EC 6.3.2.5), encoded by LKBDOH_02120.

Aromatic Compounds Degradation, Phenylacetyl CoA Catabolom
- H+ + Phenylpyruvate => CO2 + Phenylacetaldehyde in the cytosol. Phenylpyruvate decarboxylase (EC 4.1.1.43, 4.1.1.-, 4.1.4.3), encoded by LKBDOH_03023.

Translation
- Alpha-D-Ribose 5-phosphate + Uracil => H2O + Pseudouridine 5 phosphate in the cytosol. Pseudouridylate synthase (EC 4.2.1.70), no gene assigned.

Raffinose Metabolism
- H2O + Raffinose => D-Fructose + Melibiose in the cytosol. Raffinose hydrolyzing enzyme (EC 3.2.1.26), encoded by LKBDOH_01029 or LKBDOH_01388.

Alternate Carbon source
- H2O + Raffinose => D-Fructose + Melibiose in the periplasm. Raffinose hydrolase (EC 3.2.1.26), encoded by LKBDOH_01029.

Pentose and glucuronate interconversions
- ATP + D-Ribulose => ADP + H+ + D-Ribulose 5-phosphate in the cytosol. D-ribulokinase (D-ribulose) (EC 2.7.1.47, 2.7.1.16), encoded by LKBDOH_00136.

Thiamine metabolism
- H2O + Thiamin => 4-Amino-5-hydroxymethyl-2-methylpyrimidine + 4-Methyl-5-(2-hydroxyethyl)-thiazole + H+ in the cytosol. Thiaminase (EC 3.5.99.2), encoded by LKBDOH_02534.

Tryptophan metabolism
- 2-Oxoglutarate + L-Tryptophan <=> L-Glutamate + Indolepyruvate in the cytosol. Tryptophan transaminase (EC 2.6.1.57, 2.6.1.42, 2.6.1.5, 2.6.1.9, 2.6.1.27, 2.6.1.1), encoded by LKBDOH_02342.

Aminosugar metabolism
- H2O + UDP-N-acetyl-D-glucosamine <=> N-Acetyl-D-mannosamine + H+ + UDP in the cytosol. UDP-N-acetyl-D-glucosamine 2-epimerase (Hydrolysis) (EC 3.2.1.183, 5.1.3.14, 5.1.3.7), encoded by LKBDOH_01145.

UREA CYCLE
- H2O + 2 H+ + Urea => CO2 + 2 Ammonium in the cytosol. Urease (EC 3.5.1.5), encoded by LKBDOH_01242 and LKBDOH_01244 and LKBDOH_01245.

Photosynthesis/respiration
- H+ + NADP+ + 2 Reduced ferredoxin <=> NADPH + 2 Oxidized ferredoxin in the cytosol. Ferredoxin:NADPH oxidoreductase, no gene assigned.

Energy Production and Conversion
- Succinate + Menaquinone 7 => Fumarate + Menaquinol 7 in the cytosol. Succinate dehydrogenase (menaquinone 8 as acceptor), encoded by G_LKBDOH_00169 and G_LKBDOH_00170 and G_LKBDOH_00171.